L-tryptophan degradation IV (via indole-3-lactate) in an organism or community that the file does not name
Subsystem of NM10 (wtscott31/megasphaera-mjr8396c-gem), a genome-scale metabolic model of an organism or community that the file does not name. It holds 9 reactions and 2 genes.

1. L-Aspartate:2-oxoglutarate aminotransferase, EC 2.6.1.1, 2.6.1.57, 2.6.1.27
   2-Oxoglutarate + L-Aspartate <=> L-Glutamate + Oxaloacetate  (cytosol)
   Genes: APHY01000020_1_52 or APHY01000082_1_1

2. L-Tryptophan:2-oxoglutarate aminotransferase, EC 2.6.1.1, 2.6.1.57, 2.6.1.27
   2-Oxoglutarate + L-Tryptophan <=> L-Glutamate + Indolepyruvate  (cytosol)
   Genes: APHY01000020_1_52 or APHY01000082_1_1

3. L-Phenylalanine:2-oxoglutarate aminotransferase, EC 2.6.1.1, 2.6.1.57, 2.6.1.27
   2-Oxoglutarate + L-Phenylalanine <=> L-Glutamate + Phenylpyruvate  (cytosol)
   Genes: APHY01000020_1_52 or APHY01000082_1_1

4. L-Tyrosine:2-oxoglutarate aminotransferase, EC 2.6.1.1, 2.6.1.57, 2.6.1.27
   2-Oxoglutarate + L-Tyrosine <=> L-Glutamate + p-hydroxyphenylpyruvate  (cytosol)
   Genes: APHY01000020_1_52 or APHY01000082_1_1

5. L-Cysteine:2-oxoglutarate aminotransferase, EC 2.6.1.1, 2.6.1.57, 2.6.1.27
   2-Oxoglutarate + L-Cysteine <=> L-Glutamate + Mercaptopyruvate  (cytosol)
   Genes: APHY01000020_1_52 or APHY01000082_1_1

6. L-Cysteate:2-oxoglutarate aminotransferase, EC 2.6.1.1, 2.6.1.57, 2.6.1.27
   2-Oxoglutarate + L-Cysteate <=> L-Glutamate + 3-Sulfopyruvate  (cytosol)
   Genes: APHY01000020_1_52 or APHY01000082_1_1

7. 3-Sulfino-L-alanine:2-oxoglutarate aminotransferase, EC 2.6.1.1, 2.6.1.57, 2.6.1.27
   2-Oxoglutarate + 3-Sulfinoalanine <=> L-Glutamate + 3-Sulfinopyruvate  (cytosol)
   Genes: APHY01000020_1_52 or APHY01000082_1_1

8. 5-Hydroxy-L-tryptophan:2-oxoglutarate aminotransferase, EC 2.6.1.1, 2.6.1.57, 2.6.1.27
   2-Oxoglutarate + 5-Hydroxy-L-tryptophan <=> L-Glutamate + 5-Hydroxyindolepyruvate  (cytosol)
   Genes: APHY01000020_1_52 or APHY01000082_1_1

9. L-erythro-4-Hydroxyglutamate:2-oxoglutarate aminotransferase, EC 2.6.1.1, 2.6.1.57, 2.6.1.27
   2-Oxoglutarate + (2S,4R)-2-amino-4-hydroxypentanedioate <=> L-Glutamate + (2R)-2-hydroxy-4-oxopentanedioate  (cytosol)
   Genes: APHY01000020_1_52 or APHY01000082_1_1

Genes: APHY01000020_1_52, APHY01000082_1_1